Vancomycin resistance - Pseudomonas chlororaphis subsp. piscium
KEGG pathway pchp01502
Organism: Pseudomonas chlororaphis subsp. piscium (Prokaryotes > Bacteria > other Gammaproteobacteria > Pseudomonas)
Derived from the reference map by orthology, which does not show that the pathway is active here.
Only part of this genome's gene assignments is listed here.
Class: Human Diseases > Drug resistance: antimicrobial

Genes:
* C4K32_5153: phospho-N-acetylmuramoyl-pentapeptide-transferase [K01000; EC 2.7.8.13]
* C4K32_6114: alanine racemase [K01775; EC 5.1.1.1]
* C4K32_5154: UDP-N-acetylmuramoyl-tripeptide--D-alanyl-D-alanine ligase [K01929; EC 6.3.2.10]
* C4K32_5150: UDP-N-acetylglucosamine--N-acetylmuramyl-(pentapeptide) pyrophosphoryl-undecaprenol N-acetylglucosamine transferase [K02563; EC 2.4.1.227]
* C4K32_3183: zinc D-Ala-D-Ala dipeptidase [K08641; EC 3.4.13.22]
